1310.8 (emmamglass/PATHGENN): Benzoate degradation
Organism: Streptococcus sobrinus
6 reactions and 9 genes.
The model file names no subsystems; reactions are grouped by the subsystem or pathway that their identifiers have in BiGG, VMH, KEGG or MetaCyc, so a group may be only a fragment of its pathway.
Identifiers like olo:ADJ70_00830 are KEGG genes, often of other species, which seem to stand in for this genome's matching genes.

reaction | equation | compartment | EC | gene rule | PMID
rxn02483_c: 4-Carboxymuconolactone carboxy-lyase | 4-Carboxymuconolactone + H+ => 3-oxoadipate-enol-lactone + CO2 | cytosol | 4.1.1.44 | olo:ADJ70_00830 or ssob:DK181_02185 or ssob:DK181_06925 | -
rxn02144_c: 4-Carboxymethylbut-3-en-4-olide enol-lactonohydrolase | 3-oxoadipate-enol-lactone + H2O <=> 3-Oxoadipate + H+ | cytosol | 3.1.1.24 | mamo:A6B35_32460 or noa:BKM31_01720 or aft:BBF96_06815 | -
rxn00587_c: Catechol:oxygen 2,3-oxidoreductase(decyclizing) | Catechol + O2 => 2-Hydroxymuconic semialdehyde + H+ | cytosol | 1.13.11.2 | ssob:DK181_04800 or vao:FA707_07715 | -
rxn01896_c: 2-Hydroxymuconate-Semialdehyde Formylhydrolase | H2O + 2-Hydroxymuconic semialdehyde => Formate + H+ + Oxopent-4-enoate | cytosol | 3.7.1.9 | - | -
rxn07602_c: 2,3-dihydroxybenzenesulfonate 2,3-dioxygenase | 3-Sulfocatechol + H2O + O2 => 2-Hydroxymuconate + 2 H+ + Sulfite | cytosol | 1.13.11.2 | ssob:DK181_04800 or vao:FA707_07715 | -
rxn02788_c: 4-oxalocrotonate tautomerase | 2-Hydroxymuconate <=> 4-Oxalocrotonate | cytosol | 5.3.2.-, 5.3.2.6 | ssob:DK181_05195 | -

Genes: olo:ADJ70_00830, ssob:DK181_02185, ssob:DK181_06925, mamo:A6B35_32460, noa:BKM31_01720, aft:BBF96_06815, ssob:DK181_04800, vao:FA707_07715, ssob:DK181_05195